Amino acids and related molecules in an organism or community that the file does not name
Subsystem of GCF_964248465.1 (pascalaldo/bigg_models_data), a genome-scale metabolic model of an organism or community that the file does not name. It holds 7 reactions and 7 genes.
The model file names no subsystems; reactions are grouped by the subsystem or pathway that their identifiers have in BiGG, VMH, KEGG or MetaCyc, so a group may be only a fragment of its pathway.

1. D alanyl aminopeptidase (DAAOP), EC 3.4.13.22
   D-Alanyl-D-alanine + H2O => 2 D-Alanine  (extracellular space)
   Genes: CLOINNGCF_964248465_02690
   Rhea 20661, 20662; KEGG R07651; MetaNetX MNXR95675

2. Imidazole glycerol 3 phosphate synthase (IG3PS_1), EC 2.4.2.-, 4.1.3.-
   L-Glutamine + 5-[(5-phospho-1-deoxyribulos-1-ylamino)methylideneamino]-1-(5-phosphoribosyl)imidazole-4-carboxamide => 5-Amino-1-(5-Phospho-D-ribosyl)imidazole-4-carboxamide + D-erythro-1-(Imidazol-4-yl)glycerol 3-phosphate + L-Glutamate + H+  (cytosol)
   Genes: CLOINNGCF_964248465_09445
   Rhea 24793, 24794; KEGG R04558; MetaNetX MNXR100811

3. Imidazoleglycerol phosphate dehydratase (IGPDH_1), EC 4.2.1.19
   D-erythro-1-(Imidazol-4-yl)glycerol 3-phosphate => H2O + 3-(Imidazol-4-yl)-2-oxopropyl phosphate  (cytosol)
   Genes: CLOINNGCF_964248465_09460
   Rhea 11040, 11041; KEGG R03457; MetaNetX MNXR100813

4. Histidinol phosphate transaminase (HSTPTr), EC 2.6.1.9
   L-Glutamate + 3-(Imidazol-4-yl)-2-oxopropyl phosphate <=> 2-Oxoglutarate + L-Histidinol phosphate  (cytosol)
   Genes: CLOINNGCF_964248465_09455
   Rhea 23744, 23745; KEGG R03243; MetaNetX MNXR95852

5. Ornithine carbamoyltransferase (OCBT_1), EC 2.1.3.3
   Carbamoyl phosphate + L Ornithine <=> L-Citrulline + H+ + Phosphate  (cytosol)
   Genes: CLOINNGCF_964248465_19875
   Rhea 19513, 19514; KEGG R01398; MetaNetX MNXR102137

6. L methionine S oxide reductase  trdrd (METSR_S1), EC 1.8.4.13, 1.8.4.14
   L Methionine S oxide + Reduced thioredoxin => H2O + L-Methionine + Oxidized thioredoxin  (cytosol)
   Genes: CLOINNGCF_964248465_03395 or CLOINNGCF_964248465_09865
   KEGG R02025; MetaNetX MNXR101484

7. L methionine S oxide reductase  H2O2 (METSR_S2)
   Hydrogen peroxide + L-Methionine => H2O + L Methionine S oxide  (cytosol)
   Genes: CLOINNGCF_964248465_03395
   MetaNetX MNXR101479

Genes: CLOINNGCF_964248465_02690, CLOINNGCF_964248465_09455, CLOINNGCF_964248465_09445, CLOINNGCF_964248465_09460, CLOINNGCF_964248465_03395, CLOINNGCF_964248465_09865, CLOINNGCF_964248465_19875